Pseudomonas_E_sp_S36_bc31_testmultiplegenomes (TheMEMOLab/SalmonMicrobialGenomeAtlas_SMGA): Ubiquinone and other terpenoid-quinone biosynthesis
Organism: an organism or community that the file does not name
15 reactions and 17 genes.
The model file names no subsystems; reactions are grouped by the subsystem or pathway that their identifiers have in BiGG, VMH, KEGG or MetaCyc, so a group may be only a fragment of its pathway.

- 2-Oxoglutarate + L-Tyrosine <-> L-Glutamate + 3-(4-Hydroxyphenyl)pyruvate in the cytosol. L tyrosine 2 oxoglutarate aminotransferase (EC 2.6.1.1, 2.6.1.5, 2.6.1.57), encoded by (Pseudomonas_E_sp._S36_bc31__testmultiplegenomes.RAST.CDS.2550 or Pseudomonas_E_sp._S36_bc31__testmultiplegenomes.RAST.CDS.2127) or Pseudomonas_E_sp._S36_bc31__testmultiplegenomes.RAST.CDS.2127 or Pseudomonas_E_sp._S36_bc31__testmultiplegenomes.RAST.CDS.2127 or (Pseudomonas_E_sp._S36_bc31__testmultiplegenomes.RAST.CDS.4307 or Pseudomonas_E_sp._S36_bc31__testmultiplegenomes.RAST.CDS.1550 or Pseudomonas_E_sp._S36_bc31__testmultiplegenomes.RAST.CDS.2550 or Pseudomonas_E_sp._S36_bc31__testmultiplegenomes.RAST.CDS.2241 or Pseudomonas_E_sp._S36_bc31__testmultiplegenomes.RAST.CDS.489 or Pseudomonas_E_sp._S36_bc31__testmultiplegenomes.RAST.CDS.1207) or (Pseudomonas_E_sp._S36_bc31__testmultiplegenomes.RAST.CDS.6121 and Pseudomonas_E_sp._S36_bc31__testmultiplegenomes.RAST.CDS.3219).
- O2 + 3-(4-Hydroxyphenyl)pyruvate -> CO2 + Homogentisate in the cytosol. 4 Hydroxyphenylpyruvate oxygen oxidoreductase hydroxylating decarboxylating (EC 1.13.11.27), encoded by Pseudomonas_E_sp._S36_bc31__testmultiplegenomes.RAST.CDS.1217 or Pseudomonas_E_sp._S36_bc31__testmultiplegenomes.RAST.CDS.5066.
- Chorismate -> Pyruvate + 4-Hydroxybenzoate in the cytosol. chorismate pyruvate lyase 4 hydroxybenzoate forming (EC 4.1.3.40), encoded by Pseudomonas_E_sp._S36_bc31__testmultiplegenomes.RAST.CDS.4339.
- 4-Hydroxybenzoate + All-trans-Octaprenyl diphosphate -> H+ + Diphosphate + 3-Octaprenyl-4-hydroxybenzoate in the cytosol. all trans octaprenyl diphosphate 4 hydroxybenzoate 3 octaprenyltransferase (EC 2.5.1.-, 2.5.1.39), encoded by Pseudomonas_E_sp._S36_bc31__testmultiplegenomes.RAST.CDS.4338.
- H+ + 3-Octaprenyl-4-hydroxybenzoate -> CO2 + 2-Octaprenylphenol in the cytosol. 3 octaprenyl 4 hydroxybenzoate carboxy lyase (EC 4.1.1.-), encoded by Pseudomonas_E_sp._S36_bc31__testmultiplegenomes.RAST.CDS.4500.
- H+ + O2 + Nicotinamide adenine dinucleotide phosphate - reduced + 2-Octaprenylphenol -> H2O + Nicotinamide adenine dinucleotide phosphate + 2-Octaprenyl-6-hydroxyphenol in the cytosol. R04987 (EC 1.14.13.-), encoded by Pseudomonas_E_sp._S36_bc31__testmultiplegenomes.RAST.CDS.4516.
- S-Adenosyl-L-methionine + 2-Octaprenyl-6-hydroxyphenol <-> H+ + S-Adenosyl-L-homocysteine + 2-Octaprenyl-6-methoxyphenol in the cytosol. S adenosyl L methionine 3 all trans octaprenylbenzene 1 2 diol 2 O methyltransferase (EC 2.1.1.222), encoded by Pseudomonas_E_sp._S36_bc31__testmultiplegenomes.RAST.CDS.6115 or Pseudomonas_E_sp._S36_bc31__testmultiplegenomes.RAST.CDS.6115.
- O2 + Nicotinamide adenine dinucleotide phosphate - reduced + 2-Octaprenyl-6-methoxyphenol -> H2O + H+ + Nicotinamide adenine dinucleotide phosphate + 2-Octaprenyl-6-methoxy-1,4-benzoquinone in the cytosol. R04989 (EC 1.14.13.-), encoded by Pseudomonas_E_sp._S36_bc31__testmultiplegenomes.RAST.CDS.4514.
- S-Adenosyl-L-methionine + 2-Octaprenyl-6-methoxy-1,4-benzoquinone -> H+ + S-Adenosyl-L-homocysteine + 2-Octaprenyl-3-methyl-6-methoxy-1,4-benzoquinone in the cytosol. R_rxn03397 (EC 2.1.1.201), encoded by unknown gene.
- H+ + O2 + Nicotinamide adenine dinucleotide phosphate - reduced + 2-Octaprenyl-3-methyl-6-methoxy-1,4-benzoquinone -> H2O + Nicotinamide adenine dinucleotide phosphate + ocmhmxbq in the cytosol. 2 Octaprenyl 3 methyl 6 methoxy 1 4 benzoquinone NADPH2 oxygen oxidoreductase (EC 1.14.13.-), encoded by unknown gene.
- S-Adenosyl-L-methionine + ocmhmxbq <-> H+ + S-Adenosyl-L-homocysteine + Ubiquinone-8 in the cytosol. R05614 (EC 2.1.1.64), encoded by Pseudomonas_E_sp._S36_bc31__testmultiplegenomes.RAST.CDS.6115 or Pseudomonas_E_sp._S36_bc31__testmultiplegenomes.RAST.CDS.6115.
- 4-Hydroxybenzoate + atnodp -> H+ + Diphosphate + nprnlhb in the cytosol. solanesyl diphosphate 4 hydroxybenzoate nonaprenyltransferase (EC 2.5.1.39), encoded by Pseudomonas_E_sp._S36_bc31__testmultiplegenomes.RAST.CDS.4338.
- Chorismate -> Isochorismate in the cytosol. chorismate hydroxymutase (EC 5.4.4.2, 5.4.99.6), encoded by unknown gene.
- 2-Succinyl-6-hydroxy-2,4-cyclohexadiene-1-carboxylate -> H2O + O-Succinylbenzoate in the cytosol. 1R 6R 6 hydroxy 2 succinylcyclohexa 2 4 diene 1 carboxylate hydrolyase 2 succinylbenzoate forming (EC 4.2.1.113), encoded by unknown gene.
- ATP + Coenzyme A + O-Succinylbenzoate -> H+ + Diphosphate + AMP + O-Succinylbenzoyl-CoA in the cytosol. O Succinylbenzoate CoA ligase AMP forming (EC 6.2.1.26), encoded by unknown gene.